One subsystem of Path2Models BMID000000142445, a genome-scale metabolic model of Candidatus Moranella endobia PCVAL: 1 reaction and 4 genes.
The model assigns no subsystems; reactions are grouped by the KEGG pathway of their KEGG reaction, so a group may be only a fragment of its pathway. Arrows are two-way because the pipeline did not curate directions.

- H(+) + malonyl-CoA(5-) + ADP + phosphate <-> acetyl-CoA(4-) + ATP + bicarbonate in the intracellular. Acetyl-CoA:carbon-dioxide ligase (ADP-forming) (EC 6.4.1.2), encoded by MPC_067 or MPC_068 or MPC_174 or MPC_450.

Subsystem: Tetracycline biosynthesis